Glycerophospholipid metabolism in Frankia sp. (strain EuI1c)
Subsystem of Path2Models BMID000000140209, a genome-scale metabolic model of Frankia sp. (strain EuI1c). It holds 21 reactions and 31 genes.
The model assigns no subsystems; reactions are grouped by the KEGG pathway of their KEGG reaction, so a group may be only a fragment of its pathway. Arrows are two-way because the pipeline did not curate directions.

1. ethanolamine ammonia-lyase (acetaldehyde-forming) (MNXR1921_i), EC 4.3.1.7
   NH4(+) + acetaldehyde <-> ethanolamine  (intracellular)
   Genes: FraEuI1c_4715 or FraEuI1c_4716 or MetaCyc_GHN6_4748_MONOMER or MetaCyc_GHN6_4749_MONOMER

2. sn-Glycero-3-phosphoethanolamine glycerophosphohydrolase (MNXR2803_i), EC 3.1.4.2, 3.1.4.46
   H2O + sn-glycero-3-phosphoethanolamine zwitterion <-> H(+) + ethanolamine + sn-glycerol 3-phosphate(2-)  (intracellular)
   Genes: FraEuI1c_0788 or FraEuI1c_0805 or FraEuI1c_5719

3. L-1-phosphatidylethanolamine:L-serine phosphatidyltransferase (MNXR57369_i), EC 2.7.8.29
   ethanolamine + 3-sn-phosphatidyl-L-serine <-> sn-glycero-3-phosphoethanolamine zwitterion + L-serine  (intracellular)
   Genes: FraEuI1c_4023

4. Phosphatidylethanolamine ethanolaminephosphohydrolase (MNXR56065_i), EC 3.1.4.3
   H2O + sn-glycero-3-phosphoethanolamine zwitterion <-> phosphoethanolamine + 1,2-diacyl-sn-glycerol  (intracellular)
   Genes: FraEuI1c_0578 or FraEuI1c_3034 or FraEuI1c_3493

5. Phosphatidylcholine cholinephosphohydrolase (MNXR26277_i), EC 3.1.4.3
   H(+) + choline phosphate + 1,2-diacyl-sn-glycerol <-> a 1,2-diacyl-sn-glycero-3-phosphocholine + H2O  (intracellular)
   Genes: FraEuI1c_0578 or FraEuI1c_3034 or FraEuI1c_3493 or MetaCyc_GHN6_3066_MONOMER or MetaCyc_GHN6_3526_MONOMER

6. Phosphatidylcholine 1-acylhydrolase (MNXR56256_i), EC 3.1.1.32
   H(+) + 2-acylglycerophosphocholine + fatty acid anion <-> H(+) + a 1,2-diacyl-sn-glycero-3-phosphocholine + H2O  (intracellular)

7. Phosphatidylcholine 2-acylhydrolase (MNXR59236_i), EC 3.1.1.4
   H(+) + fatty acid anion + 1-acylglycerophosphocholine <-> H(+) + a 1,2-diacyl-sn-glycero-3-phosphocholine + H2O  (intracellular)

8. Phosphatidylcholine phosphatidohydrolase (MNXR25497_i), EC 3.1.4.4
   H(+) + a 1,2-diacylglycerol-3-phosphate + choline <-> a 1,2-diacyl-sn-glycero-3-phosphocholine + H2O  (intracellular)

9. Phosphatidylglycerol cholinephosphohydrolase (MNXR59313_i), EC 3.1.4.3
   H2O + sn-glycerol 3-phosphate(2-) <-> H(+) + 1,2-diacyl-sn-glycerol + sn-glycerol 3-phosphate(2-)  (intracellular)
   Genes: FraEuI1c_0578 or FraEuI1c_3034 or FraEuI1c_3493

10. ATP:1,2-diacylglycerol 3-phosphotransferase (MNXR1417_i), EC 2.7.1.107
   H(+) + a 1,2-diacylglycerol-3-phosphate + ADP <-> ATP + 1,2-diacyl-sn-glycerol  (intracellular)
   Genes: MetaCyc_GHN6_743_MONOMER or MetaCyc_GHN6_819_MONOMER or MetaCyc_GHN6_2167_MONOMER

11. acyl-CoA:sn-glycerol-3-phosphate 1-O-acyltransferase (MNXR6027_i), EC 2.3.1.15
   CoA + 1-acyl-sn-glycerol 3-phosphate <-> acyl-CoA + sn-glycerol 3-phosphate(2-)  (intracellular)
   Genes: FraEuI1c_1057

12. acyl-CoA:1-acyl-sn-glycerol-3-phosphate 2-O-acyltransferase (MNXR7806_i), EC 2.3.1.51
   a 1,2-diacylglycerol-3-phosphate + CoA <-> 1-acyl-sn-glycerol 3-phosphate + acyl-CoA  (intracellular)
   Genes: FraEuI1c_1815

13. sn-Glycerol-3-phosphate:NAD+ 2-oxidoreductase (MNXR2438_i), EC 1.1.1.261, 1.1.1.8, 1.1.1.94
   H(+) + NADH(2-) + glycerone phosphate <-> sn-glycerol 3-phosphate(2-) + NAD(+)  (intracellular)
   Genes: FraEuI1c_1044 or MetaCyc_GHN6_1249_MONOMER or MetaCyc_GHN6_5804_MONOMER

14. sn-Glycerol-3-phosphate:NADP+ 2-oxidoreductase (MNXR2439_i), EC 1.1.1.261, 1.1.1.94
   H(+) + NADPH + glycerone phosphate <-> NADP(+) + sn-glycerol 3-phosphate(2-)  (intracellular)
   Genes: FraEuI1c_1044 or MetaCyc_GHN6_1249_MONOMER or MetaCyc_GHN6_5804_MONOMER

15. sn-Glycerol-3-phosphate:(acceptor) 2-oxidoreductase (MNXR55514_i), EC 1.1.5.3, 1.1.99.5
   H(+) + sn-glycerol 3-phosphate(2-) + FAD <-> H(+) + FADH2 + glycerone phosphate  (intracellular)
   Genes: FraEuI1c_1230 or FraEuI1c_5764

16. sn-Glycero-3-phosphocholine glycerophosphohydrolase (MNXR2802_i), EC 3.1.4.2, 3.1.4.46
   H2O + L-alpha-glycerophosphocholine <-> H(+) + sn-glycerol 3-phosphate(2-) + choline  (intracellular)
   Genes: FraEuI1c_0788 or FraEuI1c_0805 or FraEuI1c_5719

17. CDP-diacylglycerol:sn-glycerol-3-phosphate 3-phosphatidyltransferase (MNXR1099_i), EC 2.7.8.5
   H(+) + CMP + 3-(3-sn-phosphatidyl)-sn-glycerol 1-phosphate <-> a CDP-diacylglycerol + sn-glycerol 3-phosphate(2-)  (intracellular)
   Genes: FraEuI1c_1129 or FraEuI1c_2321 or FraEuI1c_2349 or FraEuI1c_2939 or MetaCyc_GHN6_1148_MONOMER

18. CTP:phosphatidate cytidyltransferase (MNXR5890_i), EC 2.7.7.41
   H(+) + diphosphate(3-) + a CDP-diacylglycerol <-> H(+) + a 1,2-diacylglycerol-3-phosphate + CTP(3-)  (intracellular)
   Genes: FraEuI1c_1084 or MetaCyc_GHN6_1103_MONOMER

19. CDP-diacylglycerol:L-serine 3-phosphatidyltransferase (MNXR58187_i), EC 2.7.8.8
   H(+) + CMP + 3-sn-phosphatidyl-L-serine <-> a CDP-diacylglycerol + L-serine  (intracellular)

20. Phosphatidylglycerophosphate phosphohydrolase (MNXR56093_i), EC 3.1.3.27
   H2O + 3-(3-sn-phosphatidyl)-sn-glycerol 1-phosphate <-> sn-glycerol 3-phosphate(2-) + phosphate  (intracellular)

21. Phsophatidyl-L-serine carboxy-lyase (MNXR56304_i), EC 4.1.1.65
   H(+) + 3-sn-phosphatidyl-L-serine <-> CO(2) + sn-glycero-3-phosphoethanolamine zwitterion  (intracellular)
   Genes: FraEuI1c_4023 or MetaCyc_GHN6_4056_MONOMER

Genes: FraEuI1c_1815, FraEuI1c_1057, FraEuI1c_0578, FraEuI1c_3034, FraEuI1c_3493, MetaCyc_GHN6_3066_MONOMER, MetaCyc_GHN6_3526_MONOMER, FraEuI1c_0788, FraEuI1c_0805, FraEuI1c_5719, FraEuI1c_1044, MetaCyc_GHN6_1249_MONOMER, MetaCyc_GHN6_5804_MONOMER, FraEuI1c_1230, FraEuI1c_5764, FraEuI1c_4715, FraEuI1c_4716, MetaCyc_GHN6_4748_MONOMER, MetaCyc_GHN6_4749_MONOMER, FraEuI1c_1084, MetaCyc_GHN6_1103_MONOMER, FraEuI1c_4023, MetaCyc_GHN6_4056_MONOMER, FraEuI1c_1129, FraEuI1c_2321, FraEuI1c_2349, FraEuI1c_2939, MetaCyc_GHN6_1148_MONOMER, MetaCyc_GHN6_743_MONOMER, MetaCyc_GHN6_819_MONOMER, MetaCyc_GHN6_2167_MONOMER